One subsystem of GCF_051064475.1 (pascalaldo/bigg_models_data), a genome-scale metabolic model of an organism or community that the file does not name: 19 reactions and 17 genes.
The model file names no subsystems; reactions are grouped by the subsystem or pathway that their identifiers have in BiGG, VMH, KEGG or MetaCyc, so a group may be only a fragment of its pathway.

- N2-Acetyl-L-ornithine + H2O -> Acetate + Ornithine in the cytosol. Acetylornithine deacetylase (EC 3.5.1.14, 3.5.1.16), encoded by CLOINNGCF_051064475_03215.
- Carbamoyl phosphate + Ornithine <-> L-Citrulline + H+ + Phosphate in the cytosol. Ornithine carbamoyltransferase (EC 2.1.3.3), encoded by CLOINNGCF_051064475_13310.
- L-Aspartate + ATP + L-Citrulline -> AMP + N(omega)-(L-Arginino)succinate + H+ + Diphosphate in the cytosol. Argininosuccinate synthase (EC 6.3.4.5), encoded by CLOINNGCF_051064475_13280.
- N(omega)-(L-Arginino)succinate <-> L-Arginine + Fumarate in the cytosol. Argininosuccinate lyase (EC 4.3.2.1), encoded by CLOINNGCF_051064475_13285.
- N2-Acetyl-L-ornithine + 2-Oxoglutarate <-> N-Acetyl-L-glutamate 5-semialdehyde + L-Glutamate in the cytosol. Acetylornithine transaminase (EC 2.6.1.11), encoded by CLOINNGCF_051064475_13305.
- N-Acetyl-L-glutamate 5-semialdehyde + NADP+ + Phosphate <-> N-Acetyl-L-glutamyl 5-phosphate + H+ + NADPH in the cytosol. N-acetyl-g-glutamyl-phosphate reductase (EC 1.2.1.38), encoded by CLOINNGCF_051064475_13290.
- Acetyl-CoA + L-Glutamate -> N-Acetyl-L-glutamate + CoA + H+ in the cytosol. N-acetylglutamate synthase (EC 2.3.1.1), encoded by CLOINNGCF_051064475_13295.
- N-Acetyl-L-glutamate + ATP -> N-Acetyl-L-glutamyl 5-phosphate + ADP in the cytosol. Acetylglutamate kinase (EC 2.7.2.8), encoded by CLOINNGCF_051064475_13300.
- ATP + L-Glutamate -> ADP + L-Glutamate 5-phosphate in the cytosol. Glutamate 5-kinase (EC 2.7.2.11), encoded by CLOINNGCF_051064475_10715.
- L-Glutamate 5-phosphate + H+ + NADPH -> L-Glutamate 5-semialdehyde + NADP+ + Phosphate in the cytosol. Glutamate-5-semialdehyde dehydrogenase (EC 1.2.1.41), encoded by CLOINNGCF_051064475_10720.
- L-Glutamate 5-semialdehyde -> 1-Pyrroline-5-carboxylate + H2O + H+ in the cytosol. L-glutamate 5-semialdehyde dehydratase (spontaneous), spontaneous (no gene).
- 1-Pyrroline-5-carboxylate + 2 H+ + NADPH -> NADP+ + L-Proline in the cytosol. Pyrroline-5-carboxylate reductase (EC 1.5.1.2), encoded by CLOINNGCF_051064475_10675 or CLOINNGCF_051064475_22125.
- 1-Pyrroline-5-carboxylate + 2 H+ + NADH -> NAD+ + L-Proline in the cytosol. Pyrroline-5-carboxylate reductase(nadh) (EC 1.5.1.2, 1.5.99.8), encoded by CLOINNGCF_051064475_10675 or CLOINNGCF_051064475_22125.
- H2O + L-Prolinylglycine -> Glycine + L-Proline in the cytosol. Aminopeptidase (pro-gly), encoded by CLOINNGCF_051064475_14650.
- 2 ATP + L-Glutamine + H2O + Bicarbonate -> 2 ADP + Carbamoyl phosphate + L-Glutamate + 2 H+ + Phosphate in the cytosol. Carbamoyl-phosphate synthase (glutamine-hydrolysing) (EC 6.3.5.5), encoded by CLOINNGCF_051064475_13275 or (CLOINNGCF_051064475_16620 and CLOINNGCF_051064475_16625).
- 2-Oxoglutarate + Putrescine -> 4-Aminobutanal + L-Glutamate in the cytosol. Putrescine Transaminase (EC 2.6.1.29, 2.6.1.82), no gene assigned.
- 4-Aminobutanal + H2O + NAD+ -> 4-Aminobutanoate + 2 H+ + NADH in the cytosol. Aminobutyraldehyde dehydrogenase (EC 1.2.1.-, 1.2.1.19, 1.2.1.3), encoded by CLOINNGCF_051064475_04670.
- L 1 Pyrroline 3 hydroxy 5 carboxylate + 2 H+ + NADPH <-> Trans 4 Hydroxy L proline + NADP+ in the cytosol. L hydroxyproline reductase  NADP (EC 1.5.1.12, 1.5.1.2), encoded by CLOINNGCF_051064475_22125.
- Trans 4 Hydroxy L proline + NAD+ <-> L 1 Pyrroline 3 hydroxy 5 carboxylate + 2 H+ + NADH in the cytosol. Trans-4-Hydroxy-L-proline:NAD+ 5-oxidoreductase Arginine and proline metabolism EC:1.5.1.2 (EC 1.5.1.12), encoded by CLOINNGCF_051064475_22125.

Subsystem: Arginine and proline metabolism